Organism: Mus musculus
Category: Metabolic
Propagated by homology from PW033286

Summary:
A triglyceride (TG, triacylglycerol, TAG, or triacylglyceride) is an ester derived from glycerol and three fatty acids. Triglycerides are the main constituents of body fat in humans and other animals, as well as vegetable fat. They are also present in the blood to enable the bidirectional transference of adipose fat and blood glucose from the liver, and are a major component of human skin oils. (Wikipedia) De novo biosynthesis of triglycerides is also known as the phosphatidic acid pathway, and it is mainly associated with the liver and adipose tissue. All membrane-localized enzymes are coloured dark green in the image. First, dihydroxyacetone phosphate (or glycerone phosphate) from glycolysis is used by the cytosolic enzyme glycerol-3-phosphate dehydrogenase [NAD(+)] to synthesize sn-glycerol 3-phosphate. Second, the mitochondrial outer membrane enzyme glycerol-3-phosphate acyltransferase esterifies an acyl-group to the sn-1 position of sn-glycerol 3-phosphate to form 1-acyl-sn-glycerol 3-phosphate (lysophosphatidic acid or LPA). The next three steps are localized to the endoplasmic reticulum membrane. The enzyme 1-acyl-sn-glycerol-3-phosphate acyltransferase converts LPA into phosphatidic acid (1,2-diacyl-sn-glycerol 3-phosphate) by esterifying an acyl-group to the sn-2 position of the glycerol backbone. Next, magnesium-dependent phosphatidate phosphatase catalyzes the conversion of phosphatidic acid into diacylglycerol. Last, the enzyme diacylglycerol O-acyltransferase synthesizes triacylglycerol from diacylglycerol and a fatty acyl-CoA.

Reactions among these elements:
1. Dihydroxyacetone phosphate + NADH => Glycerol 3-phosphate + NAD; catalysed by Glycerol-3-phosphate dehydrogenase [NAD(+)], cytoplasmic (Gpd1)
2. Decanoyl-CoA + Glycerol 3-phosphate => Coenzyme A + LysoPA(10:0/0:0); catalysed by Glycerol-3-phosphate acyltransferase (Gpam), glycerol-3-phosphate acyltransferase
3. LysoPA(10:0/0:0) + Isotetracosanoyl-CoA => Coenzyme A + PA(10:0/i-24:0); catalysed by 1-Acyl-sn-glycerol-3-phosphate acyltransferase (Agpat2)
4. PA(10:0/i-24:0) + Water => DG(10:0/i-24:0/0:0) + Phosphate; catalysed by Phosphatidate phosphatase (Lpin1)
5. DG(10:0/i-24:0/0:0) + Stearoyl-CoA => TG(10:0/i-24:0/18:0) + Coenzyme A; catalysed by Diacylglycerol O-acyltransferase

Proteins:
Glycerol-3-phosphate dehydrogenase [NAD(+)], cytoplasmic (Gpd1, P13707); Glycerol-3-phosphate dehydrogenase [NAD(+)], cytoplasmic (Gpd1, Q5DTS5); Glycerol-3-phosphate acyltransferase; 1-acyl-sn-glycerol-3-phosphate acyltransferase

Genes in the diagram:
Gpam, Agpat1, Lpin1, Dgat1

Metabolites:
Coenzyme A; Decanoyl-CoA; DG(10:0/i-24:0/0:0); Dihydroxyacetone phosphate; Glycerol 3-phosphate; Hydrogen Ion; Isotetracosanoyl-CoA; LysoPA(10:0/0:0); NAD; NADH; PA(10:0/i-24:0); Phosphate; Stearoyl-CoA; TG(10:0/i-24:0/18:0); Water

Pathway: De Novo Triacylglycerol Biosynthesis TG(10:0/i-24:0/18:0) (PW141569)